iVcul (maureencarey/paradigm): Fatty Acid Metabolism
Organism: an organism or community that the file does not name
4 reactions.
The model file names no subsystems; reactions are grouped by the subsystem or pathway that their identifiers have in BiGG, VMH, KEGG or MetaCyc, so a group may be only a fragment of its pathway.

reaction | equation | compartment | EC | gene rule | PMID
Coniferonic acid:CoA ligase (AMP-forming) | ATP + Coniferonic acid (18:4(5Z,9Z,12Z,15Z)) + CoA => AMP + Coniferonyl-coa + H+ + Diphosphate | cytoplasm | - | - | -
Fatty acid  CoA ligase  tetradecenoate | ATP + CoA + Tetradecenoate (n-C14:1) => AMP + Diphosphate + Tetradecenoyl-CoA (n-C14:1CoA) | cytoplasm | 6.2.1.3 | - | -
Pinolenic acid:CoA ligase (AMP-forming) | ATP + CoA + Pinolenic acid (18:3(5Z,9Z,12Z)) => AMP + Pinolenyl-coa + Diphosphate | cytoplasm | - | - | -
Long-Chain-Fatty-Acid Coenzyme A Ligase | ATP + CoA + Dodecanoate (n-C12:0) => AMP + Dodecanoyl-CoA (n-C12:0CoA) + Diphosphate | cytoplasm | - | - | -